Lactobacillus casei (jmcamza/biotech-strains-gems): Transport, Outer Membrane Porin
Organism: Lacticaseibacillus casei
49 reactions and 1 gene.
The model file names no subsystems; reactions are grouped by the subsystem or pathway that their identifiers have in BiGG, VMH, KEGG or MetaCyc, so a group may be only a fragment of its pathway.

- (R)-Propane-1,2-diol [extracellular space] ⇌ (R)-Propane-1,2-diol [periplasm]. (R)-Propane-1,2-diol transport via diffusion (extracellular to periplasm), no gene assigned.
- 2',3'-Cyclic AMP [extracellular space] ⇌ 2',3'-Cyclic AMP [periplasm]. 23cAMP transport via diffusion (extracellular to periplasm), no gene assigned.
- 2',3'-Cyclic CMP [extracellular space] ⇌ 2',3'-Cyclic CMP [periplasm]. 23cCMP transport via diffusion (extracellular to periplasm), no gene assigned.
- 2',3'-Cyclic GMP [extracellular space] ⇌ 2',3'-Cyclic GMP [periplasm]. 23cGMP transport via diffusion (extracellular to periplasm), no gene assigned.
- 2',3'-Cyclic UMP [extracellular space] ⇌ 2',3'-Cyclic UMP [periplasm]. 23cUMP transport via diffusion (extracellular to periplasm), no gene assigned.
- L-alanine-D-glutamate-meso-2,6-diaminoheptanedioate [extracellular space] ⇌ L-alanine-D-glutamate-meso-2,6-diaminoheptanedioate [periplasm]. LalaDgluMdap (tripeptide) transport via diffusion (extracellular to periplasm), no gene assigned.
- L-alanine-D-glutamate-meso-2,6-diaminoheptanedioate-D-alanine [extracellular space] ⇌ L-alanine-D-glutamate-meso-2,6-diaminoheptanedioate-D-alanine [periplasm]. LalaDgluMdapDala (pentapeptide) transport via diffusion (extracellular to periplasm), no gene assigned.
- N-Acetylmuramate [extracellular space] → N-Acetylmuramate [periplasm]. N-acetylmuramate transport via diffusion (extracellular to periplasm), no gene assigned.
- Adenine [extracellular space] ⇌ Adenine [periplasm]. Adenine transport via diffusion (extracellular to periplasm), no gene assigned.
- D-Alanyl-D-alanine [extracellular space] ⇌ D-Alanyl-D-alanine [periplasm]. D-alanyl-D-alanine (DalaDala) transport via diffusion (extracellular to periplasm), no gene assigned.
- L-Alanine [extracellular space] ⇌ L-Alanine [periplasm]. L-alanine transport via diffusion (extracellular to periplasm), no gene assigned.
- N-Acetyl-D-glucosamine(anhydrous)N-Acetylmuramic acid [extracellular space] ⇌ N-Acetyl-D-glucosamine(anhydrous)N-Acetylmuramic acid [periplasm]. GlcNAc-anhMurNAc transport via diffusion (extracellular to periplasm), no gene assigned.
- L-Ascorbate [extracellular space] ⇌ L-Ascorbate [periplasm]. L-ascorbate transport via diffusion (extracellular to periplasm), no gene assigned.
- Beta-Alanine [extracellular space] ⇌ Beta-Alanine [periplasm]. Beta-alanine transport via diffusion (extracellular to periplasm), no gene assigned.
- Calcium [extracellular space] ⇌ Calcium [periplasm]. Calcium (Ca+2) transport via diffusion (extracellular to periplasm) (EC 3.6.3.8), no gene assigned.
- Cadmium [extracellular space] ⇌ Cadmium [periplasm]. Cadmium (Cd+2) transport via diffusion (extracellular to periplasm), no gene assigned.
- Cellobiose [extracellular space] ⇌ Cellobiose [periplasm]. Cellobiose transport transport via diffusion extracellular to periplasm, encoded by WP_087911912.1.
- Cellobiose [periplasm] → Cellobiose [cytosol]. Cellobiose transport via permease, no gene assigned.
- Chloride [extracellular space] ⇌ Chloride [periplasm]. Chloride (Cl-1) transport via diffusion (extracellular to periplasm), no gene assigned.
- L-Carnitine [extracellular space] ⇌ L-Carnitine [periplasm]. L-carnitine transport via diffusion (extracellular to periplasm), no gene assigned.
- Cu+ [extracellular space] ⇌ Cu+ [periplasm]. Copper (Cu+1) transport via diffusion (extracellular to periplasm), no gene assigned.
- Cytidine [extracellular space] ⇌ Cytidine [periplasm]. Cytidine transport via diffusion (extracellular to periplasm), no gene assigned.
- D Arabinose [extracellular space] ⇌ D Arabinose [periplasm]. D-arabinose transport via diffusion (extracellular to periplasm), encoded by WP_087911912.1.
- D-Serine [extracellular space] ⇌ D-Serine [periplasm]. D-serine transport via diffusion (extracellular to periplasm), no gene assigned.
- Formaldehyde [extracellular space] ⇌ Formaldehyde [periplasm]. Formaldehyde transport via diffusion (extracellular to periplasm), no gene assigned.
- Fumarate [extracellular space] ⇌ Fumarate [periplasm]. Fumarate transport via diffusion (extracellular to periplasm), no gene assigned.
- Sn-Glycero-3-phosphocholine [extracellular space] ⇌ Sn-Glycero-3-phosphocholine [periplasm]. Glycero-3-phosphocholine transport via diffusion (extracellular to periplasm), no gene assigned.
- Sn-Glycero-3-phospho-1-inositol [extracellular space] ⇌ Sn-Glycero-3-phospho-1-inositol [periplasm]. Glycero-3-phospho-1-inositol transport via diffusion (extracellular to periplasm), no gene assigned.
- Glycerophosphoserine [extracellular space] ⇌ Glycerophosphoserine [periplasm]. Glycerophosphserine transport via diffusion (extracellular to periplasm), no gene assigned.
- Beta D-Galactose [extracellular space] ⇌ Beta D-Galactose [periplasm]. Beta D-galactose transport via diffusion (extracellular to periplasm), no gene assigned.
- D-Glucose [extracellular space] ⇌ D-Glucose [periplasm]. Glucose transport via diffusion (extracellular to periplasm), no gene assigned.
- Glycine [extracellular space] ⇌ Glycine [periplasm]. Glycine transport via diffusion (extracellular to periplasm), no gene assigned.
- Guanosine [extracellular space] ⇌ Guanosine [periplasm]. Guanosine transport via diffusion (extracellular to periplasm), no gene assigned.
- H2O [extracellular space] ⇌ H2O [periplasm]. H2O transport via diffusion (extracellular to periplasm), spontaneous (no gene).
- Isocitrate [extracellular space] ⇌ Isocitrate [periplasm]. Citrate transport via diffusion extracellular to periplasm, no gene assigned.
- Potassium [extracellular space] ⇌ Potassium [periplasm]. Potassium transport via diffusion (extracellular to periplasm), no gene assigned.
- L-Lysine [extracellular space] ⇌ L-Lysine [periplasm]. L-lysine transport via diffusion (extracellular to periplasm), no gene assigned.
- 2(alpha-D-Mannosyl)-D-glycerate [extracellular space] ⇌ 2(alpha-D-Mannosyl)-D-glycerate [periplasm]. 2-O-alpha-mannosyl-D-glycerate transport via diffusion (extracellular to periplasm), no gene assigned.
- Melibiose [extracellular space] ⇌ Melibiose [periplasm]. Melibiose transport via diffusion (extracellular to periplasm), no gene assigned.
- Magnesium [extracellular space] ⇌ Magnesium [periplasm]. Magnesium (Mg+2) transport via diffusion (extracellular to periplasm), no gene assigned.
- Ammonium [extracellular space] ⇌ Ammonium [periplasm]. Ammonia transport via diffusion (extracellular to periplasm), spontaneous (no gene).
- Nitrite [extracellular space] ⇌ Nitrite [periplasm]. Nitrite transport via diffusion (extracellular to periplasm), no gene assigned.
- Ornithine [extracellular space] ⇌ Ornithine [periplasm]. Ornithine transport via diffusion (extracellular to periplasm), no gene assigned.
- Phosphate [extracellular space] ⇌ Phosphate [periplasm]. Phosphate transport via diffusion (extracellular to periplasm), no gene assigned.
- Propanal [extracellular space] ⇌ Propanal [periplasm]. Propanal transport via diffusion (extracellular to periplasm), no gene assigned.
- Pyruvate [extracellular space] ⇌ Pyruvate [periplasm]. Pyruvate transport via diffusion (extracellular to periplasm), no gene assigned.
- Salicin [extracellular space] ⇌ Salicin [periplasm]. Salicin transport transport via diffusion extracellular to periplasm, encoded by WP_087911912.1.
- D-Xylose [extracellular space] ⇌ D-Xylose [periplasm]. D-xylose transport via diffusion (extracellular to periplasm), no gene assigned.
- Cu2+ [extracellular space] ⇌ Cu2+ [periplasm]. Copper (Cu+2) transport via diffusion (extracellular to periplasm), no gene assigned.